Cardiolipin Biosynthesis CL(i-12:0/i-13:0/i-18:0/a-21:0)[rac] (SMP0495896)

Organism: Mus musculus
Category: Metabolite Pathway / Metabolic

Description:
Cardiolipin (CL) is an important component of the inner mitochondrial membrane where it constitutes about 20% of the total lipid composition. It is essential for the optimal function of numerous enzymes that are involved in mitochondrial energy metabolism (Wikipedia). Cardiolipin biosynthesis occurs mainly in the mitochondria, but there also exists an alternative synthesis route for CDP-diacylglycerol that takes place in the endoplasmic reticulum. This second route may supplement this pathway. All membrane-localized enzymes are coloured dark green in the image. First, dihydroxyacetone phosphate (or glycerone phosphate) from glycolysis is used by the cytosolic enzyme glycerol-3-phosphate dehydrogenase [NAD(+)] to synthesize sn-glycerol 3-phosphate. Second, the mitochondrial outer membrane enzyme glycerol-3-phosphate acyltransferase esterifies an acyl-group to the sn-1 position of sn-glycerol 3-phosphate to form 1-acyl-sn-glycerol 3-phosphate (lysophosphatidic acid or LPA). Third, the enzyme 1-acyl-sn-glycerol-3-phosphate acyltransferase converts LPA into phosphatidic acid (PA or 1,2-diacyl-sn-glycerol 3-phosphate) by esterifying an acyl-group to the sn-2 position of the glycerol backbone. PA is then transferred to the inner mitochondrial membrane to continue cardiolipin synthesis. Fourth, magnesium-dependent phosphatidate cytidylyltransferase catalyzes the conversion of PA into CDP-diacylglycerol. Fifth, CDP-diacylglycerol--glycerol-3-phosphate 3-phosphatidyltransferase synthesizes phosphatidylglycerophosphate (PGP). Sixth, phosphatidylglycerophosphatase and protein-tyrosine phosphatase dephosphorylates PGP to form phosphatidylglycerol (PG). Last, cardiolipin synthase catalyzes the synthesis of cardiolipin by transferring a phosphatidyl group from a second CDP-diacylglycerol to PG. It requires a divalent metal cation cofactor.

Reactions among these elements:
1. Dihydroxyacetone phosphate + NADH => Glycerol 3-phosphate + NAD; catalyst: Glycerol-3-phosphate dehydrogenase [NAD(+)], cytoplasmic (Gpd1)
2. Isododecanoyl-CoA + Glycerol 3-phosphate => Coenzyme A + LysoPA(i-12:0/0:0); catalyst: Glycerol-3-phosphate acyltransferase
3. LysoPA(i-12:0/0:0) + Isotridecanoyl-CoA => PA(i-12:0/i-13:0) + Coenzyme A; catalyst: 1-Acyl-sn-glycerol-3-phosphate acyltransferase epsilon
4. Cytidine triphosphate + PA(i-12:0/i-13:0) => Pyrophosphate + CDP-DG(i-12:0/i-13:0); catalyst: Phosphatidate cytidylyltransferase 2
5. CDP-DG(i-12:0/i-13:0) + Glycerol 3-phosphate => PGP(i-12:0/i-13:0) + Cytidine monophosphate; catalyst: CDP-diacylglycerol--glycerol-3-phosphate 3-phosphatidyltransferase, mitochondrial

Proteins:
Glycerol-3-phosphate dehydrogenase [NAD(+)], cytoplasmic (Gpd1, P13707); Glycerol-3-phosphate dehydrogenase [NAD(+)], cytoplasmic (Gpd1, Q5DTS5); 1-Acyl-sn-glycerol-3-phosphate acyltransferase epsilon (Agpat5, Q9D1E8); 1-acyl-sn-glycerol-3-phosphate acyltransferase epsilon (Agpat5, Q8CGN6); Phosphatidate cytidylyltransferase 2 (Cds2, Q99L43); Phosphatidate cytidylyltransferase 2 (Cds2, Q6NSU1); CDP-diacylglycerol--glycerol-3-phosphate 3-phosphatidyltransferase, mitochondrial (Pgs1, Q8BHF7); CDP-diacylglycerol--glycerol-3-phosphate 3-phosphatidyltransferase, mitochondrial (Pgs1, Q8R4R7); Phosphatidylglycerophosphatase and protein-tyrosine phosphatase 1 (Ptpmt1, Q66GT5); Phosphatidylglycerophosphatase and protein-tyrosine phosphatase 1 (Ptpmt1, Q9D622); Glycerol-3-phosphate acyltransferase; Cardiolipin synthase

Genes in the diagram:
Gpam, Crls1

Metabolites:
CDP-DG(i-12:0/i-13:0); CDP-DG(i-18:0/a-21:0); Coenzyme A; Cytidine monophosphate; Cytidine triphosphate; Dihydroxyacetone phosphate; Glycerol 3-phosphate; Hydrogen Ion; Isododecanoyl-CoA; Isotridecanoyl-CoA; LysoPA(i-12:0/0:0); NAD; NADH; PA(i-12:0/i-13:0); PG(16:0/16:0); PGP(i-12:0/i-13:0); Phosphate; Pyrophosphate; Water

References:
PMID 3027100, PMID 3755721, PMID 3015943, PMID 1721057, PMID 16682971, PMID 16141072